Nucleotide sugar metabolism in Escherichia coli DEC10A
Subsystem of AGORA2 Escherichia coli DEC10A, a genome-scale metabolic model of Escherichia coli DEC10A, version 2.01. It holds 6 reactions and 12 genes.

1. GTP:alpha-D-glucose-1-phosphate guanylyltransferase
   D-Glucose 1-phosphate + GTP + H+ -> GDP-glucose + Diphosphate  (cytosol)
   Genes: BD17_RS05770 or WP_000011601.1

2. CDP-3,6-dideoxy-D-glucose 2-epimerase
   CDP-3,6-dideoxy-D-glucose <-> CDP-3,6-dideoxy-D-mannose  (cytosol)
   Genes: BD17_RS13905 or BD17_RS23895

3. Glucose-1-Phosphate Thymidylyltransferase, EC 2.7.7.24
   dTTP + D-Glucose 1-phosphate + H+ -> dTDP-glucose(2-) + Diphosphate  (cytosol)
   Genes: BD17_RS02410 or BD17_RS13945
   MetaNetX MNXR69063

4. DTDPglucose 4, 6-Dehydratase, EC 4.2.1.46
   dTDP-glucose(2-) -> dTDP-4-dehydro-6-deoxy-alpha-D-glucose(2-) + H2O  (cytosol)
   Genes: BD17_RS13955 or WP_000699427.1
   MetaNetX MNXR5009

5. ADP:D-ribose-5-phosphate adenylyltransferase
   ADP + H+ + alpha-D-Ribose 5-phosphate <-> ADPribose + phosphate  (cytosol)
   Genes: BD17_RS22625 or WP_000859525.1

6. ATP:D-ribose-5-phosphate 1-phosphotransferase
   ATP + alpha-D-Ribose 5-phosphate <-> ADP + H+ + D-Ribose 1,5-bisphosphate  (cytosol)
   Genes: BD17_RS09075 or WP_000068079.1